Cyanoamino acid metabolism in Paracoccus denitrificans
Subsystem of Paracoccus_denitrificans_strain_DSM_413_SEED_model (Riemer1818/cattlelyst_models_2021), a genome-scale metabolic model of Paracoccus denitrificans. It holds 3 reactions and 4 genes.
The model file names no subsystems; reactions are grouped by the subsystem or pathway that their identifiers have in BiGG, VMH, KEGG or MetaCyc, so a group may be only a fragment of its pathway.

1. (5-Glutamyl)-peptide:amino-acid 5-glutamyltransferase (rxn02791_c0), EC 2.3.2.2
   L-Glutamate + L-3-Cyanoalanine ⇌ H2O + gamma-Glutamyl-beta-cyanoalanine  (cytosol_0)
   Genes: fig|266.10.peg.4206

2. formamide hydro lyase cyanide forming (rxn01023_c0), EC 2.7.1.59, 4.2.1.66, 5.1.3.8
   Formamide ⇌ H2O + HCN  (cytosol_0)
   Genes: fig|266.10.peg.4852 or fig|266.10.peg.3298

3. (Z)-phenylacetaldehyde-oxime hydro-lyase (rxn07454_c0), EC 4.99.1.7
   (Z)-Phenylacetaldehyde oxime ⇌ H2O + Benzyl cyanide  (cytosol_0)
   Genes: fig|266.10.peg.2834

Genes: fig|266.10.peg.4206, fig|266.10.peg.4852, fig|266.10.peg.3298, fig|266.10.peg.2834